A KEGG organism pathway
Organism: Pseudomonas benzopyrenica (Prokaryotes > Bacteria > other Gammaproteobacteria > Pseudomonas)
Projected from a reference pathway through KEGG orthologs, so not all of it need apply to this organism.
Only part of this genome's gene assignments is listed here. (part 1 of 2)

## Reaction sequence 1
1. beta-D-Glucose 6-phosphate <=> D-Glucono-1,5-lactone 6-phosphate. beta-D-Glucose 6-phosphate + NADP+ <=> D-Glucono-1,5-lactone 6-phosphate + NADPH + H+ (R02736, EC 1.1.1.363, 1.1.1.49). Catalysed by glucose-6-phosphate 1-dehydrogenase: zwf (V6W80_12005), zwf (V6W80_16115). Alternatively: beta-D-Glucose 6-phosphate + NAD+ <=> D-Glucono-1,5-lactone 6-phosphate + NADH + H+ (R10907, EC 1.1.1.363). Catalysed by glucose-6-phosphate 1-dehydrogenase: zwf.
2. D-Glucono-1,5-lactone 6-phosphate <=> 6-Phospho-D-gluconate. D-Glucono-1,5-lactone 6-phosphate + H2O <=> 6-Phospho-D-gluconate (R02035, EC 3.1.1.31). Catalysed by 6-phosphogluconolactonase: pgl (V6W80_12000).
3. 6-Phospho-D-gluconate <=> D-Ribulose 5-phosphate. 6-Phospho-D-gluconate + NADP+ <=> D-Ribulose 5-phosphate + CO2 + NADPH + H+ (R01528, EC 1.1.1.44). Catalysed by 6-phosphogluconate dehydrogenase: gnd (V6W80_16120). Alternatively: 6-Phospho-D-gluconate + NAD+ <=> D-Ribulose 5-phosphate + CO2 + NADH + H+ (R10221, EC 1.1.1.343). Catalysed by 6-phosphogluconate dehydrogenase: gnd.
4. D-Ribulose 5-phosphate <=> D-Xylulose 5-phosphate (R01529, EC 5.1.3.1). Catalysed by ribulose-phosphate 3-epimerase: rpe (V6W80_01900).
5. From the product of step 3: D-Ribulose 5-phosphate <=> D-Ribose 5-phosphate. D-Ribose 5-phosphate <=> D-Ribulose 5-phosphate (R01056, EC 5.3.1.6). Catalysed by ribose 5-phosphate isomerase A: rpiA (V6W80_20835).
6. D-Ribose 5-phosphate + D-Xylulose 5-phosphate <=> Sedoheptulose 7-phosphate + D-Glyceraldehyde 3-phosphate. Sedoheptulose 7-phosphate + D-Glyceraldehyde 3-phosphate <=> D-Ribose 5-phosphate + D-Xylulose 5-phosphate (R01641, EC 2.2.1.1). Catalysed by transketolase: V6W80_00355, V6W80_00360.
7. Sedoheptulose 7-phosphate + D-Glyceraldehyde 3-phosphate <=> D-Erythrose 4-phosphate + D-Fructose 6-phosphate (R08575, EC 2.2.1.2). Catalysed by transaldolase: tal (V6W80_11310); transaldolase / glucose-6-phosphate isomerase: V6W80_16125.
8. D-Erythrose 4-phosphate + D-Xylulose 5-phosphate <=> D-Fructose 6-phosphate + D-Glyceraldehyde 3-phosphate. D-Fructose 6-phosphate + D-Glyceraldehyde 3-phosphate <=> D-Erythrose 4-phosphate + D-Xylulose 5-phosphate (R01067, EC 2.2.1.1). Catalysed by transketolase: V6W80_00355, V6W80_00360.
9. D-Fructose 6-phosphate <=> alpha-D-Glucose 6-phosphate. alpha-D-Glucose 6-phosphate <=> D-Fructose 6-phosphate (R13199, EC 5.3.1.9). Catalysed by glucose-6-phosphate isomerase: pgi (V6W80_01980); transaldolase / glucose-6-phosphate isomerase: V6W80_16125.
10. alpha-D-Glucose 6-phosphate <=> beta-D-Glucose 6-phosphate (R02739, EC 5.1.3.15, 5.3.1.9). Catalysed by glucose-6-phosphate 1-epimerase: V6W80_23555; glucose-6-phosphate isomerase: pgi; transaldolase / glucose-6-phosphate isomerase: V6W80_16125.

## Reaction sequence 2 (genes listed for only part of it)
1. Oxaloacetate + Propanoyl-CoA <=> 2-Methylcitrate. 2-Methylcitrate + CoA <=> Propanoyl-CoA + Oxaloacetate + H2O (R00931, EC 2.3.3.5). Catalysed by 2-methylcitrate synthase: prpC (V6W80_16640).
2. 2-Methylcitrate <=> 2-Methyl-trans-aconitate. Reaction R11263.
3. 2-Methyl-trans-aconitate <=> (Z)-But-2-ene-1,2,3-tricarboxylate (R11264, EC 5.3.3.-). Catalysed by 2-methylaconitate isomerase: prpF (V6W80_15245).
  Alternative to steps 2-3: 2-Methylcitrate <=> (Z)-But-2-ene-1,2,3-tricarboxylate. 2-Methylcitrate <=> (Z)-But-2-ene-1,2,3-tricarboxylate + H2O (R04424, EC 4.2.1.79). Catalysed by 2-methylcitrate dehydratase: prpD (V6W80_16635).
4. (Z)-But-2-ene-1,2,3-tricarboxylate <=> (2S,3R)-3-Hydroxybutane-1,2,3-tricarboxylate. (2S,3R)-3-Hydroxybutane-1,2,3-tricarboxylate <=> (Z)-But-2-ene-1,2,3-tricarboxylate + H2O (R04425, EC 4.2.1.99). Catalysed by aconitate hydratase 2 / 2-methylisocitrate dehydratase: acnB (V6W80_12225); aconitate hydratase A / 2-methylisocitrate dehydratase: acnA (V6W80_09425), acnA (V6W80_09500).
5. (2S,3R)-3-Hydroxybutane-1,2,3-tricarboxylate <=> Succinate. (2S,3R)-3-Hydroxybutane-1,2,3-tricarboxylate <=> Pyruvate + Succinate (R00409, EC 4.1.3.30). Catalysed by methylisocitrate lyase: prpB (V6W80_16645).
6. Succinate <=> Fumarate. Quinone + Succinate <=> Hydroquinone + Fumarate (R02164, EC 1.3.5.1). Catalysed by succinate dehydrogenase flavoprotein subunit: sdhA (V6W80_07030); succinate dehydrogenase iron-sulfur subunit: V6W80_07035; succinate dehydrogenase cytochrome b subunit: sdhC (V6W80_07020); succinate dehydrogenase membrane anchor subunit: sdhD (V6W80_07025).
7. Fumarate <=> (S)-Malate. Reaction R01082.
8. (S)-Malate <=> Oxaloacetate. (S)-Malate + Quinone <=> Oxaloacetate + Hydroquinone (R00361, EC 1.1.5.4). Catalysed by malate dehydrogenase (quinone): mqo (V6W80_04950), mqo (V6W80_11855), mqo (V6W80_17420).

## Reaction sequence 3 (genes listed for only part of it)
1. Sulfate <=> Adenylyl sulfate. ATP + Sulfate <=> Diphosphate + Adenylyl sulfate (R00529, EC 2.7.7.4). Catalysed by bifunctional enzyme CysN/CysC: cysN (V6W80_06150); sulfate adenylyltransferase subunit 2: cysD (V6W80_06145).
2. Adenylyl sulfate <=> 3'-Phosphoadenylyl sulfate. ATP + Adenylyl sulfate <=> ADP + 3'-Phosphoadenylyl sulfate (R00509, EC 2.7.1.25). Catalysed by bifunctional enzyme CysN/CysC: cysN.
3. 3'-Phosphoadenylyl sulfate <=> Sulfite. Reaction R02021.
4. Sulfite <=> Hydrogen sulfide. Reaction R00858 or R00859.

## Reaction sequence 4 (genes listed for only part of it)
1. CO2 + D-Ribulose 1,5-bisphosphate <=> 3-Phospho-D-glycerate. Reaction R00024.
2. 3-Phospho-D-glycerate <=> 3-Phospho-D-glyceroyl phosphate. Reaction R01512.
3. 3-Phospho-D-glyceroyl phosphate <=> D-Glyceraldehyde 3-phosphate. D-Glyceraldehyde 3-phosphate + Orthophosphate + NAD+ <=> 3-Phospho-D-glyceroyl phosphate + NADH + H+ (R01061, EC 1.2.1.12). Catalysed by glyceraldehyde 3-phosphate dehydrogenase (phosphorylating): V6W80_18120.
4. D-Glyceraldehyde 3-phosphate <=> Glycerone phosphate (R01015, EC 5.3.1.1). Catalysed by triosephosphate isomerase (TIM): tpiA (V6W80_02250).
5. D-Glyceraldehyde 3-phosphate + Glycerone phosphate <=> D-Fructose 1,6-bisphosphate. D-Fructose 1,6-bisphosphate <=> Glycerone phosphate + D-Glyceraldehyde 3-phosphate (R01068, EC 4.1.2.13). Catalysed by fructose-bisphosphate aldolase, class II: fba (V6W80_22030).
6. D-Fructose 1,6-bisphosphate <=> D-Fructose 6-phosphate. Reaction R00762.
7. D-Fructose 6-phosphate + D-Glyceraldehyde 3-phosphate <=> D-Erythrose 4-phosphate + D-Xylulose 5-phosphate. Reaction R01067 (V6W80_00355, V6W80_00360), as in step 8 of reaction sequence 1.
8. D-Erythrose 4-phosphate + Glycerone phosphate <=> Sedoheptulose 1,7-bisphosphate. Sedoheptulose 1,7-bisphosphate <=> Glycerone phosphate + D-Erythrose 4-phosphate (R01829, EC 4.1.2.13). Catalysed by fructose-bisphosphate aldolase, class II: fba.
9. From the product of step 7: D-Erythrose 4-phosphate + D-Fructose 6-phosphate <=> Sedoheptulose 7-phosphate + D-Glyceraldehyde 3-phosphate. Reaction R08575 (tal, V6W80_16125), as in step 7 of reaction sequence 1.
10. From the product of step 8: Sedoheptulose 1,7-bisphosphate <=> Sedoheptulose 7-phosphate. Reaction R01845.
11. Sedoheptulose 7-phosphate + D-Glyceraldehyde 3-phosphate <=> D-Ribose 5-phosphate + D-Xylulose 5-phosphate. Reaction R01641 (V6W80_00355, V6W80_00360), as in step 6 of reaction sequence 1.
12. D-Ribose 5-phosphate <=> D-Ribulose 5-phosphate. Reaction R01056 (rpiA), as in step 5 of reaction sequence 1.
13. From the product of step 11: D-Xylulose 5-phosphate <=> D-Ribulose 5-phosphate. Reaction R01529 (rpe), as in step 4 of reaction sequence 1.
14. D-Ribulose 5-phosphate <=> D-Ribulose 1,5-bisphosphate. Reaction R01523.

## Further reactions
  Acetyl-CoA <=> Malonyl-CoA. ATP + Acetyl-CoA + HCO3- <=> ADP + Orthophosphate + Malonyl-CoA (R00742, EC 6.4.1.2). Catalysed by acetyl-CoA carboxylase carboxyl transferase subunit beta: accD (V6W80_13025).
  3-Hydroxypropionyl-CoA <=> Propenoyl-CoA. 3-Hydroxypropionyl-CoA <=> Propenoyl-CoA + H2O (R03045, EC 4.2.1.17). Catalysed by 3-hydroxyacyl-CoA dehydrogenase / enoyl-CoA hydratase / 3-hydroxybutyryl-CoA epimerase / enoyl-CoA isomerase: fadB (V6W80_18180).
  Crotonoyl-CoA <=> (S)-3-Hydroxybutanoyl-CoA. (S)-3-Hydroxybutanoyl-CoA <=> Crotonoyl-CoA + H2O (R03026, EC 4.2.1.17). Catalysed by 3-hydroxyacyl-CoA dehydrogenase / enoyl-CoA hydratase / 3-hydroxybutyryl-CoA epimerase / enoyl-CoA isomerase: fadB.
  (S)-3-Hydroxybutanoyl-CoA <=> Acetoacetyl-CoA. (S)-3-Hydroxybutanoyl-CoA + NAD+ <=> Acetoacetyl-CoA + NADH + H+ (R01975, EC 1.1.1.35). Catalysed by 3-hydroxyacyl-CoA dehydrogenase / enoyl-CoA hydratase / 3-hydroxybutyryl-CoA epimerase / enoyl-CoA isomerase: fadB.
  Acetoacetyl-CoA <=> Acetyl-CoA. 2 Acetyl-CoA <=> CoA + Acetoacetyl-CoA (R00238, EC 2.3.1.16). Catalysed by acetyl-CoA acyltransferase: fadA (V6W80_18175).
  Phosphoenolpyruvate <=> Oxaloacetate. Orthophosphate + Oxaloacetate <=> H2O + Phosphoenolpyruvate + CO2 (R00345, EC 4.1.1.31). Catalysed by phosphoenolpyruvate carboxylase: ppc (V6W80_04375).
  Pyruvate <=> Oxaloacetate. ATP + Pyruvate + HCO3- <=> ADP + Orthophosphate + Oxaloacetate (R00344, EC 6.4.1.1). Catalysed by pyruvate carboxylase subunit A: V6W80_23690; pyruvate carboxylase subunit B: oadA (V6W80_23685).
  Succinate <=> Succinyl-CoA. ATP + Succinate + CoA <=> ADP + Orthophosphate + Succinyl-CoA (R00405, EC 6.2.1.5). Catalysed by succinyl-CoA synthetase alpha subunit: sucD (V6W80_07060); succinyl-CoA synthetase beta subunit: sucC (V6W80_07055).
  Isocitrate <=> cis-Aconitate. Isocitrate <=> cis-Aconitate + H2O (R01900, EC 4.2.1.3). Catalysed by aconitate hydratase 2 / 2-methylisocitrate dehydratase: acnB; aconitate hydratase A / 2-methylisocitrate dehydratase: acnA.
  cis-Aconitate <=> Citrate. Citrate <=> cis-Aconitate + H2O (R01325, EC 4.2.1.3). Catalysed by aconitate hydratase 2 / 2-methylisocitrate dehydratase: acnB; aconitate hydratase A / 2-methylisocitrate dehydratase: acnA.
  Oxaloacetate + Acetyl-CoA <=> Citrate. Citrate + CoA <=> Acetyl-CoA + H2O + Oxaloacetate (R00351, EC 2.3.3.1, 2.3.3.5). Catalysed by citrate synthase: gltA (V6W80_07015); 2-methylcitrate synthase: prpC.
  2-Oxoglutarate <=> L-Glutamate. L-Glutamate + NADP+ + H2O <=> 2-Oxoglutarate + Ammonia + NADPH + H+ (R00248, EC 1.4.1.13). Catalysed by glutamate synthase (NADPH) large chain: gltB (V6W80_03150).
  5-Aminopentanoate <=> 5-Oxopentanoate. 5-Aminopentanoate + 2-Oxoglutarate <=> 5-Oxopentanoate + L-Glutamate (R02274, EC 2.6.1.48). Catalysed by 4-aminobutyrate aminotransferase / (S)-3-amino-2-methylpropionate transaminase / 5-aminovalerate transaminase: gabT (V6W80_10605); 5-aminovalerate/4-aminobutyrate aminotransferase: gabT (V6W80_19785).
  L-Lysine <=> D-Lysine (R00460, EC 5.1.1.10). Catalysed by amino-acid racemase: V6W80_05700.
  Glycine <=> L-Serine. 5,10-Methylenetetrahydrofolate + Glycine + H2O <=> Tetrahydrofolate + L-Serine (R00945, EC 2.1.2.1). Catalysed by glycine hydroxymethyltransferase: glyA (V6W80_03560), glyA (V6W80_23285).
  2-Phospho-D-glycerate <=> Phosphoenolpyruvate. 2-Phospho-D-glycerate <=> Phosphoenolpyruvate + H2O (R00658, EC 4.2.1.11). Catalysed by enolase 1/2/3: eno (V6W80_06280).
  5-Carboxy-2-pentenoyl-CoA <=> (3S)-3-Hydroxyadipyl-CoA. 5-Carboxy-2-pentenoyl-CoA + H2O <=> (3S)-3-Hydroxyadipyl-CoA (R06942, EC 4.2.1.17). Catalysed by 3-hydroxyacyl-CoA dehydrogenase / enoyl-CoA hydratase / 3-hydroxybutyryl-CoA epimerase / enoyl-CoA isomerase: fadB.
  (3S)-3-Hydroxyadipyl-CoA <=> 3-Oxoadipyl-CoA. (3S)-3-Hydroxyadipyl-CoA + NAD+ <=> 3-Oxoadipyl-CoA + NADH + H+ (R06941, EC 1.1.1.35). Catalysed by 3-hydroxyacyl-CoA dehydrogenase / enoyl-CoA hydratase / 3-hydroxybutyryl-CoA epimerase / enoyl-CoA isomerase: fadB.
  3-Oxoadipyl-CoA <=> Succinyl-CoA. Succinyl-CoA + Acetyl-CoA <=> CoA + 3-Oxoadipyl-CoA (R00829, EC 2.3.1.16, 2.3.1.174). Catalysed by acetyl-CoA acyltransferase: fadA; 3-oxoadipyl-CoA thiolase: pcaF (V6W80_20990).
  Acetate <=> Acetyl-CoA. ATP + Acetate + CoA <=> AMP + Diphosphate + Acetyl-CoA (R00235, EC 6.2.1.1). Catalysed by acetyl-CoA synthetase: acs (V6W80_05745).
  10-Formyltetrahydrofolate <=> 5,10-Methenyltetrahydrofolate. 5,10-Methenyltetrahydrofolate + H2O <=> 10-Formyltetrahydrofolate + H+ (R01655, EC 3.5.4.9). Catalysed by methylenetetrahydrofolate dehydrogenase (NADP+) / methenyltetrahydrofolate cyclohydrolase: folD (V6W80_08870).
  5,10-Methenyltetrahydrofolate <=> 5,10-Methylenetetrahydrofolate. 5,10-Methylenetetrahydrofolate + NADP+ <=> 5,10-Methenyltetrahydrofolate + NADPH (R01220, EC 1.5.1.5). Catalysed by methylenetetrahydrofolate dehydrogenase (NADP+) / methenyltetrahydrofolate cyclohydrolase: folD.
  5,10-Methylenetetrahydrofolate <=> 5-Methyltetrahydrofolate. 5-Methyltetrahydrofolate + NAD+ <=> 5,10-Methylenetetrahydrofolate + NADH + H+ (R07168, EC 1.5.1.54). Catalysed by methylenetetrahydrofolate reductase (NADH): metF (V6W80_02875).
  D-Galactonate <=> 2-Dehydro-3-deoxy-D-galactonate. D-Galactonate <=> 2-Dehydro-3-deoxy-D-galactonate + H2O (R03033, EC 4.2.1.6). Catalysed by galactonate dehydratase: dgoD (V6W80_00965).
  4-Phospho-L-aspartate <=> L-Aspartate 4-semialdehyde. L-Aspartate 4-semialdehyde + Orthophosphate + NADP+ <=> 4-Phospho-L-aspartate + NADPH + H+ (R02291, EC 1.2.1.11). Catalysed by aspartate-semialdehyde dehydrogenase: asd (V6W80_13050).
  3,4-Dihydroxyphenylacetate <=> 2-Hydroxy-5-carboxymethylmuconate semialdehyde. 3,4-Dihydroxyphenylacetate + Oxygen <=> 2-Hydroxy-5-carboxymethylmuconate semialdehyde (R03303, EC 1.13.11.15). Catalysed by 3,4-dihydroxyphenylacetate 2,3-dioxygenase: hpaD (V6W80_13440).
  2-Hydroxy-5-carboxymethylmuconate semialdehyde <=> 5-Carboxymethyl-2-hydroxymuconate. 2-Hydroxy-5-carboxymethylmuconate semialdehyde + NAD+ + H2O <=> 5-Carboxymethyl-2-hydroxymuconate + NADH + H+ (R04418, EC 1.2.1.60). Catalysed by 5-carboxymethyl-2-hydroxymuconic-semialdehyde dehydrogenase: hpaE (V6W80_13435).
  6-Phospho-D-gluconate <=> 2-Dehydro-3-deoxy-6-phospho-D-gluconate. 6-Phospho-D-gluconate <=> 2-Dehydro-3-deoxy-6-phospho-D-gluconate + H2O (R02036, EC 4.2.1.12). Catalysed by phosphogluconate dehydratase: edd (V6W80_13135).
  2-Oxo-2,3-dihydrofuran-5-acetate <=> 3-Oxoadipate. 2-Oxo-2,3-dihydrofuran-5-acetate + H2O <=> 3-Oxoadipate (R02991, EC 3.1.1.24). Catalysed by 3-oxoadipate enol-lactonase: pcaD (V6W80_20975).
  Nitrite <=> Ammonia. Ammonia + 3 NAD+ + 2 H2O <=> Nitrite + 3 NADH + 3 H+ (R00787, EC 1.7.1.15). Catalysed by nitrite reductase (NADH) large subunit: nirB (V6W80_05840); nitrite reductase (NADH) small subunit: nirD (V6W80_05845).
  Acetaldehyde <=> Acetate. Acetaldehyde + NAD+ + H2O <=> Acetate + NADH + H+ (R00710, EC 1.2.1.3). Catalysed by aldehyde dehydrogenase (NAD+): V6W80_12930.
  Acetaldehyde <=> Acetate. Acetaldehyde + NADP+ + H2O <=> Acetate + NADPH + H+ (R00711, EC 1.2.1.-). Catalysed by aldehyde dehydrogenase: V6W80_21470.
  Glycolaldehyde <=> Glycolate. Glycolaldehyde + NAD+ + H2O <=> Glycolate + NADH + H+ (R01333, EC 1.2.1.21). Catalysed by lactaldehyde dehydrogenase / glycolaldehyde dehydrogenase: aldA (V6W80_12310).
  Glycolate <=> Glyoxylate. Glycolate + Oxygen <=> Glyoxylate + Hydrogen peroxide (R00475, EC 1.1.3.15). Catalysed by glycolate dehydrogenase FAD-linked subunit: glcD (V6W80_22965); glycolate dehydrogenase FAD-binding subunit: glcE (V6W80_22960); glycolate dehydrogenase iron-sulfur subunit: glcF (V6W80_22955).
  Glycolate <=> Glyoxylate. Glycolate + Acceptor <=> Glyoxylate + Reduced acceptor (R00476, EC 1.1.99.14). Catalysed by glycolate dehydrogenase FAD-linked subunit: glcD; glycolate dehydrogenase FAD-binding subunit: glcE; glycolate dehydrogenase iron-sulfur subunit: glcF.
  Fumarate + Acetoacetate <=> 4-Fumarylacetoacetate. Acetoacetate + Fumarate <=> 4-Fumarylacetoacetate + H2O (R01364, EC 3.7.1.2). Catalysed by fumarylacetoacetase: fahA (V6W80_10480).
  Pyruvate <=> Acetyl-CoA. Pyruvate + CoA + NAD+ <=> Acetyl-CoA + CO2 + NADH + H+ (R00209, EC 1.2.1.104). Catalysed by pyruvate dehydrogenase E1 component: aceE (V6W80_04245); pyruvate dehydrogenase E2 component (dihydrolipoyllysine-residue acetyltransferase): V6W80_12575.
  L-Glutamate <=> L-Glutamine. 2 L-Glutamate + NADP+ <=> L-Glutamine + 2-Oxoglutarate + NADPH + H+ (R00114, EC 1.4.1.13). Catalysed by glutamate synthase (NADPH) large chain: gltB.
  L-Glutamate <=> 2-Oxoglutarate. L-Glutamate + NAD+ + H2O <=> 2-Oxoglutarate + Ammonia + NADH + H+ (R00243, EC 1.4.1.2). Catalysed by glutamate dehydrogenase: V6W80_06800.
  2-Oxoglutarate <=> Succinyl-CoA. 2-Oxoglutarate + CoA + NAD+ <=> Succinyl-CoA + CO2 + NADH + H+ (R08549, EC 1.2.1.105). Catalysed by 2-oxoglutarate dehydrogenase E2 component (dihydrolipoamide succinyltransferase): odhB (V6W80_07045).
  4-Aminobutanoate <=> Succinate semialdehyde. 4-Aminobutanoate + 2-Oxoglutarate <=> Succinate semialdehyde + L-Glutamate (R01648, EC 2.6.1.19). Catalysed by 4-aminobutyrate aminotransferase / (S)-3-amino-2-methylpropionate transaminase / 5-aminovalerate transaminase: gabT; 5-aminovalerate/4-aminobutyrate aminotransferase: gabT.
  L-Glutamate <=> L-Glutamyl-tRNA(Glu). tRNA(Glu) + L-Glutamate + ATP <=> L-Glutamyl-tRNA(Glu) + Diphosphate + AMP (R05578, EC 6.1.1.17). Catalysed by glutamyl-tRNA synthetase: gltX (V6W80_15985).
  L-Glutamyl-tRNA(Glu) <=> (S)-4-Amino-5-oxopentanoate. L-Glutamyl-tRNA(Glu) + NADPH + H+ <=> (S)-4-Amino-5-oxopentanoate + tRNA(Glu) + NADP+ (R04109, EC 1.2.1.70). Catalysed by glutamyl-tRNA reductase: hemA (V6W80_02785).
  5-Aminolevulinate <=> Porphobilinogen. 2 5-Aminolevulinate <=> Porphobilinogen + 2 H2O (R00036, EC 4.2.1.24). Catalysed by porphobilinogen synthase: hemB (V6W80_22385).
  Porphobilinogen <=> Hydroxymethylbilane. 4 Porphobilinogen + H2O <=> Hydroxymethylbilane + 4 Ammonia (R00084, EC 2.5.1.61). Catalysed by hydroxymethylbilane synthase: hemC (V6W80_22455).
  Uroporphyrinogen III <=> Precorrin 2. 2 S-Adenosyl-L-methionine + Uroporphyrinogen III <=> 2 S-Adenosyl-L-homocysteine + Precorrin 2 (R03194, EC 2.1.1.107). Catalysed by uroporphyrin-III C-methyltransferase / precorrin-2 dehydrogenase / sirohydrochlorin ferrochelatase: cysG (V6W80_09705); uroporphyrin-III C-methyltransferase: cobA (V6W80_14045); uroporphyrin-III C-methyltransferase: V6W80_22445.
  Precorrin 2 <=> Sirohydrochlorin. Precorrin 2 + NAD+ <=> Sirohydrochlorin + NADH + H+ (R03947, EC 1.3.1.76). Catalysed by uroporphyrin-III C-methyltransferase / precorrin-2 dehydrogenase / sirohydrochlorin ferrochelatase: cysG.
  D-Ribose 5-phosphate <=> 5-Phospho-alpha-D-ribose 1-diphosphate. ATP + D-Ribose 5-phosphate <=> AMP + 5-Phospho-alpha-D-ribose 1-diphosphate (R01049, EC 2.7.6.1). Catalysed by ribose-phosphate pyrophosphokinase: V6W80_02760.
  L-Serine <=> O-Acetyl-L-serine. L-Serine + Acetyl-CoA <=> O-Acetyl-L-serine + CoA (R00586, EC 2.3.1.30). Catalysed by serine O-acetyltransferase: epsC (V6W80_10195), cysE (V6W80_14230).
  Hydrogen sulfide + O-Acetyl-L-serine <=> Acetate + L-Cysteine. O-Acetyl-L-serine + Hydrogen sulfide <=> L-Cysteine + Acetate (R00897, EC 2.5.1.47). Catalysed by cysteine synthase: cysK (V6W80_09110).

Name of this pathway: Microbial metabolism in diverse environments - Pseudomonas benzopyrenica
KEGG pathway pben01120
Class: Pathway map
